Organism: Homo sapiens
Category: Metabolic

## Reactions and transport
1. NADH + Dihydroxyacetone phosphate + Hydrogen Ion => NAD + Glycerol 3-phosphate; catalysed by Glycerol-3-phosphate dehydrogenase [NAD(+)], cytoplasmic (GPD1)
2. alpha-Linolenoyl-CoA + Glycerol 3-phosphate => Coenzyme A + LPA(18:3(9Z,12Z,15Z)/0:0); catalysed by Glycerol-3-phosphate acyltransferase 1, mitochondrial (GPAM)
3. Myristoleoyl-CoA + LPA(18:3(9Z,12Z,15Z)/0:0) => Coenzyme A + PA(18:3(9Z,12Z,15Z)/14:1(9Z)); catalysed by 1-acyl-sn-glycerol-3-phosphate acyltransferase alpha (AGPAT1)
4. Water + PA(18:3(9Z,12Z,15Z)/14:1(9Z)) => DG(18:3(9Z,12Z,15Z)/14:1(9Z)/0:0) + Phosphate; catalysed by Phosphatidate phosphatase LPIN1 (LPIN1)
5. Clupanodonoyl-CoA + DG(18:3(9Z,12Z,15Z)/14:1(9Z)/0:0) => Coenzyme A + TG(18:3(9Z,12Z,15Z)/14:1(9Z)/22:5(7Z,10Z,13Z,16Z,19Z)); catalysed by Diacylglycerol O-acyltransferase 1 (DGAT1)

## Linked pathways
Glycolysis via Dihydroxyacetone phosphate

## Proteins
Glycerol-3-phosphate acyltransferase 1, mitochondrial (GPAM, Q9HCL2); Glycerol-3-phosphate dehydrogenase [NAD(+)], cytoplasmic (GPD1, P21695); 1-acyl-sn-glycerol-3-phosphate acyltransferase alpha (AGPAT1, Q99943); Diacylglycerol O-acyltransferase 1 (DGAT1, O75907); Phosphatidate phosphatase LPIN1 (LPIN1, Q14693)

## Metabolites
Clupanodonoyl-CoA; Coenzyme A; DG(18:3(9Z,12Z,15Z)/14:1(9Z)/0:0); Dihydroxyacetone phosphate; Glycerol 3-phosphate; Hydrogen Ion; LPA(18:3(9Z,12Z,15Z)/0:0); Myristoleoyl-CoA; NAD; NADH; PA(18:3(9Z,12Z,15Z)/14:1(9Z)); Phosphate; TG(18:3(9Z,12Z,15Z)/14:1(9Z)/22:5(7Z,10Z,13Z,16Z,19Z)); Water; alpha-Linolenoyl-CoA

## Summary
A triglyceride (TG, triacylglycerol, TAG, or triacylglyceride) is an ester derived from glycerol and three fatty acids. Triglycerides are the main constituents of body fat in humans and other animals, as well as vegetable fat. They are also present in the blood to enable the bidirectional transference of adipose fat and blood glucose from the liver, and are a major component of human skin oils. (Wikipedia) De novo biosynthesis of triglycerides is also known as the phosphatidic acid pathway, and it is mainly associated with the liver and adipose tissue. All membrane-localized enzymes are coloured dark green in the image. First, dihydroxyacetone phosphate (or glycerone phosphate) from glycolysis is used by the cytosolic enzyme glycerol-3-phosphate dehydrogenase [NAD(+)] to synthesize sn-glycerol 3-phosphate. Second, the mitochondrial outer membrane enzyme glycerol-3-phosphate acyltransferase esterifies an acyl-group to the sn-1 position of sn-glycerol 3-phosphate to form 1-acyl-sn-glycerol 3-phosphate (lysophosphatidic acid or LPA). The next three steps are localized to the endoplasmic reticulum membrane. The enzyme 1-acyl-sn-glycerol-3-phosphate acyltransferase converts LPA into phosphatidic acid (1,2-diacyl-sn-glycerol 3-phosphate) by esterifying an acyl-group to the sn-2 position of the glycerol backbone. Next, magnesium-dependent phosphatidate phosphatase catalyzes the conversion of phosphatidic acid into diacylglycerol. Last, the enzyme diacylglycerol O-acyltransferase synthesizes triacylglycerol from diacylglycerol and a fatty acyl-CoA.

## References
PMID 18238778, PMID 21873652, PMID 16214399, PMID 8944226, PMID 24549054, PMID 7772607, PMID 14702039, PMID 17974005

Pathway: De Novo Triacylglycerol Biosynthesis TG(18:3(9Z,12Z,15Z)/14:1(9Z)/22:5(7Z,10Z,13Z,16Z,19Z)) (SMP0025667, PW026542)